One subsystem of SRR9220658.asm1 (Gibbons-Lab/2021_microbiome_course_data), a genome-scale metabolic model of an organism or community that the file does not name: 4 reactions and 5 genes.
The model file names no subsystems; reactions are grouped by the subsystem or pathway that their identifiers have in BiGG, VMH, KEGG or MetaCyc, so a group may be only a fragment of its pathway.

1. Adenosine 5'-phosphosulfate reductase;, EC 1.8.4.10
   Adenosine 5'-phosphosulfate + Reduced thioredoxin -> AMP + 2 H+ + Sulfite + Oxidized thioredoxin  (cytosol)
   Genes: k141_184_65 or k141_195_14 or k141_26_6

2. Adenosine 5  phosphosulfate reductase
   Adenosine 5'-phosphosulfate + Glutaredoxin (reduced) -> AMP + Glutaredoxin (oxidized) + 2 H+ + Sulfite  (cytosol)
   Genes: k141_113_44

3. FMNH2 dependent monooxygenase  pentanesulfonate
   Reduced FMN + O2 + Pentanesulfonate -> FMN C17H19N4O9P + H2O + H+ + Pentanal + Sulfite  (cytosol)
   Genes: k141_161_125

4. FMNH2 dependent monooxygenase
   Reduced FMN + O2 + Taurine -> Aminoacetaldehyde + FMN C17H19N4O9P + H2O + H+ + Sulfite  (cytosol)
   Genes: k141_161_125

Genes: k141_184_65, k141_195_14, k141_26_6, k141_113_44, k141_161_125

Subsystem: Sulfur metabolism